One subsystem of AGORA2 Escherichia coli P0304777 10, a genome-scale metabolic model of Escherichia coli P0304777 10, version 2.01: 9 reactions and 8 genes.

reaction | equation | compartment | EC | gene rule | PMID
Ferrochelatase, Cytosol | Fe2+ + Protoporphyrin → 2 proton + Protoheme | cytosol | - | ECP030477710_RS04415 | -
Heme O synthase | Farnesyl diphosphate + Water + Protoheme → Heme O + Diphosphate | cytosol | 2.5.1.- | ECP030477710_RS04175 | -
glutamate-1-semialdehyde aminotransferase | L-Glutamate 1-semialdehyde ⇌ 5-Amino-4-oxopentanoate | cytosol | 5.4.3.8 | ECP030477710_RS02910 | -
Porphobilinogen Synthase | 2 5-Amino-4-oxopentanoate → 2 Water + proton + Porphobilinogen | cytosol | 4.2.1.24 | ECP030477710_RS03885 | -
Hydroxymethylbilane Synthase | Water + 4 Porphobilinogen → Hydroxymethylbilane + 4 Ammonium | cytosol | 2.5.1.61, 4.3.1.8 | ECP030477710_RS22670 | -
Uroporphyrinogen-Iii Synthase | Hydroxymethylbilane → Water + Uroporphyrinogen III | cytosol | 4.2.1.75 | ECP030477710_RS22665 | -
Uroporphyrinogen Decarboxylase (Uroporphyrinogen Iii) | 4 proton + Uroporphyrinogen III → 4 Carbon dioxide + Coproporphyrinogen III | cytosol | 4.1.1.37 | ECP030477710_RS23690 | -
Coproporphyrinogen Oxidase (O2 Required) | Coproporphyrinogen III + 2 proton + O2 → 2 Carbon dioxide + 2 Water + Protoporphyrinogen IX | cytosol | 1.3.3.3 | ECP030477710_RS15070 | -
uroporphyrinogen decarboxylase (uroporphyrinogen I) | UroporphyrinogenI + 4 proton → 4 Carbon dioxide + Coproporphyrinogen I | cytosol | 4.1.1.37 | ECP030477710_RS23690 | -

Subsystem: Heme synthesis